UO_31 (SysBioChalmers/EnzymeConstrained_humanModels): Beta oxidation of unsaturated fatty acids (n-7) (peroxisomal)
Organism: Homo sapiens
8 reactions and 9 genes.

1. HMR_3356, EC 1.3.3.6
   (13Z)-eicosenoyl-CoA + O2 → H2O2 + trans,cis-2,13-eicosadienoyl-CoA  (peroxisome)
   Genes: ACOX3 or ACOX1

2. HMR_3357, EC 4.2.1.17
   H2O + trans,cis-2,13-eicosadienoyl-CoA → 3(S)-hydroxy-13-cis-eicosenoyl-CoA  (peroxisome)
   Genes: HADHA and EHHADH and ECI1 and ECI2

3. HMR_3358, EC 1.1.1.35, 1.1.1.211
   3(S)-hydroxy-13-cis-eicosenoyl-CoA + NAD+ → 3-oxo-13-cis-eicosenoyl-CoA + H+ + NADH  (peroxisome)
   Genes: ACAA1 and EHHADH and HSD17B4

4. HMR_3359, EC 2.3.1.16
   3-oxo-13-cis-eicosenoyl-CoA + CoA → acetyl-CoA + cis-vaccenoyl-CoA  (peroxisome)
   Genes: ACAA1 and MYO5B

5. HMR_3360, EC 1.3.3.6
   cis-vaccenoyl-CoA + O2 → H2O2 + trans,cis-octadeca-2,11-dienoyl-CoA  (peroxisome)
   Genes: ACOX3 or ACOX1

6. HMR_3361, EC 4.2.1.17
   H2O + trans,cis-octadeca-2,11-dienoyl-CoA → (S)-3-hydroxy-11-cis-octadecenoyl-CoA  (peroxisome)
   Genes: HADHA and EHHADH and ECI1 and ECI2

7. HMR_3362, EC 1.1.1.35, 1.1.1.211
   (S)-3-hydroxy-11-cis-octadecenoyl-CoA + NAD+ → 3-oxo-11-cis-octadecenoyl-CoA + H+ + NADH  (peroxisome)
   Genes: ACAA1 and EHHADH and HSD17B4

8. HMR_3363, EC 2.3.1.16
   3-oxo-11-cis-octadecenoyl-CoA + CoA → acetyl-CoA + palmitoleoyl-CoA  (peroxisome)
   Genes: ACAA1 and MYO5B